# Cardiolipin Biosynthesis CL(11:0/16:0/i-18:0/25:0) (PW186530)

Organism: Homo sapiens
Category: Metabolic

## Description
Cardiolipin (CL) is an important component of the inner mitochondrial membrane where it constitutes about 20% of the total lipid composition. It is essential for the optimal function of numerous enzymes that are involved in mitochondrial energy metabolism (Wikipedia). Cardiolipin biosynthesis occurs mainly in the mitochondria, but there also exists an alternative synthesis route for CDP-diacylglycerol that takes place in the endoplasmic reticulum. This second route may supplement this pathway. All membrane-localized enzymes are coloured dark green in the image. First, dihydroxyacetone phosphate (or glycerone phosphate) from glycolysis is used by the cytosolic enzyme glycerol-3-phosphate dehydrogenase [NAD(+)] to synthesize sn-glycerol 3-phosphate. Second, the mitochondrial outer membrane enzyme glycerol-3-phosphate acyltransferase esterifies an acyl-group to the sn-1 position of sn-glycerol 3-phosphate to form 1-acyl-sn-glycerol 3-phosphate (lysophosphatidic acid or LPA). Third, the enzyme 1-acyl-sn-glycerol-3-phosphate acyltransferase converts LPA into phosphatidic acid (PA or 1,2-diacyl-sn-glycerol 3-phosphate) by esterifying an acyl-group to the sn-2 position of the glycerol backbone. PA is then transferred to the inner mitochondrial membrane to continue cardiolipin synthesis. Fourth, magnesium-dependent phosphatidate cytidylyltransferase catalyzes the conversion of PA into CDP-diacylglycerol. Fifth, CDP-diacylglycerol--glycerol-3-phosphate 3-phosphatidyltransferase synthesizes phosphatidylglycerophosphate (PGP). Sixth, phosphatidylglycerophosphatase and protein-tyrosine phosphatase dephosphorylates PGP to form phosphatidylglycerol (PG). Last, cardiolipin synthase catalyzes the synthesis of cardiolipin by transferring a phosphatidyl group from a second CDP-diacylglycerol to PG. It requires a divalent metal cation cofactor.

## References
PMID 16678169, PMID 21173190, PMID 22409430, PMID 18238778, PMID 16460752